Transport in Blautia sp. An249
Subsystem of 1965603.0 (lanl/friendlyNets), a genome-scale metabolic model of Blautia sp. An249. It holds 105 reactions and 111 genes.
The model file names no subsystems; reactions are grouped by the subsystem or pathway that their identifiers have in BiGG, VMH, KEGG or MetaCyc, so a group may be only a fragment of its pathway.

1. Transport of dicarboxylates, extracellular (rxn05561_c0), EC 2.A.56.-.-
   H+ [extracellular space] + Fumarate [extracellular space] <-> Fumarate [cytosol] + H+ [cytosol]
   Genes: WP_087226506.1 or WP_087224633.1 or WP_162610569.1 or WP_087222349.1 or WP_087222397.1

2. D-galactose transport via ABC system (rxn05162_c0)
   Galactose [extracellular space] + H2O [cytosol] + ATP [cytosol] -> Galactose [cytosol] + ADP [cytosol] + Phosphate [cytosol] + H+ [cytosol]
   Genes: WP_087217987.1

3. Transport of succinate, extracellular (rxn05654_c0), EC 2.A.56.-.-
   Succinate [extracellular space] + H+ [extracellular space] <-> Succinate [cytosol] + H+ [cytosol]
   Genes: WP_087226506.1 or WP_087224633.1 or WP_162610569.1 or WP_087222349.1 or WP_087222397.1

4. Lead (Pb+2) ABC transporter (rxn10344_c0)
   Pb [cytosol] + H2O [cytosol] + ATP [cytosol] -> Pb [extracellular space] + ADP [cytosol] + Phosphate [cytosol] + H+ [cytosol]
   Genes: WP_087218237.1 or WP_087226214.1 or WP_087223490.1 or WP_087225215.1

5. arsenobetaine transport in via proton symport (rxn05505_c0)
   ARSENOBETAINE [extracellular space] + H+ [extracellular space] <-> ARSENOBETAINE [cytosol] + H+ [cytosol]
   Genes: WP_087226989.1

6. oligopeptide-transporting ATPase (rxn05542_c0), EC 3.6.3.23, 3.A.1.5.-
   L-alanylglycine [extracellular space] + H2O [cytosol] + ATP [cytosol] -> L-alanylglycine [cytosol] + ADP [cytosol] + Phosphate [cytosol] + H+ [cytosol]
   Genes: WP_087219619.1

7. Dipeptide transport via ABC system (ala-thr) (rxn05545_c0), EC 3.A.1.5.-
   ala-L-Thr-L [extracellular space] + H2O [cytosol] + ATP [cytosol] -> ala-L-Thr-L [cytosol] + ADP [cytosol] + Phosphate [cytosol] + H+ [cytosol]
   Genes: WP_087219619.1

8. Dipeptide transport via ABC system (ala-glu) (rxn05541_c0), EC 3.A.1.5.-
   ala-L-glu-L [extracellular space] + H2O [cytosol] + ATP [cytosol] -> ala-L-glu-L [cytosol] + ADP [cytosol] + Phosphate [cytosol] + H+ [cytosol]
   Genes: WP_087219619.1

9. salicin transport via PEP:Pyr PTS (rxn05647_c0)
   Salicin [extracellular space] + Phosphoenolpyruvate [cytosol] <-> Salicin-6P [cytosol] + Pyruvate [cytosol]
   Genes: (WP_087225245.1 or WP_087220926.1 or WP_087223409.1) and WP_087220929.1

10. D-glucosamine transport via PEP:Pyr PTS (rxn05569_c0)
   GLUM [extracellular space] + Phosphoenolpyruvate [cytosol] <-> D-Glucosamine phosphate [cytosol] + Pyruvate [cytosol]
   Genes: (WP_087225245.1 or WP_087220926.1 or WP_087223409.1) and WP_087220929.1

11. D-fructose transport via PEP:Pyr PTS (rxn05560_c0)
   D-Fructose [extracellular space] + Phosphoenolpyruvate [cytosol] <-> D-fructose-1-phosphate [cytosol] + Pyruvate [cytosol]
   Genes: WP_087221234.1 or WP_087221234.1 or ((WP_087225245.1 or WP_087220926.1 or WP_087223409.1) and WP_087220929.1) or WP_087221234.1

12. mannitol transport via PEP:Pyr PTS (rxn05617_c0)
   D-Mannitol [extracellular space] + Phosphoenolpyruvate [cytosol] <-> D-mannitol-1-phosphate [cytosol] + Pyruvate [cytosol]
   Genes: (WP_087225245.1 or WP_087220926.1 or WP_087223409.1) and WP_087220929.1

13. maltose transport via PEP:Pyr PTS (rxn05607_c0)
   Maltose [extracellular space] + Phosphoenolpyruvate [cytosol] <-> maltose-6-phosphate [cytosol] + Pyruvate [cytosol]
   Genes: (WP_087225245.1 or WP_087220926.1 or WP_087223409.1) and WP_087220929.1

14. sucrose transport via PEP:Pyr PTS (rxn05655_c0)
   Sucrose [extracellular space] + Phosphoenolpyruvate [cytosol] <-> 6-Phosphosucrose [cytosol] + Pyruvate [cytosol]
   Genes: WP_087225684.1 or ((WP_087225245.1 or WP_087220926.1 or WP_087223409.1) and WP_087220929.1) or WP_087225684.1 or WP_087225684.1

15. Galactitol transport via PEP:Pyr PTS (rxn05567_c0)
   Dulcose [extracellular space] + Phosphoenolpyruvate [cytosol] <-> Galactitol 1-phosphate [cytosol] + Pyruvate [cytosol]
   Genes: ((WP_087225245.1 or WP_087220926.1 or WP_087223409.1) and WP_087220929.1) or WP_087220921.1 or WP_087220936.1

16. N-Acetyl-D-glucosamine transport via PEP:Pyr PTS (rxn05485_c0)
   N-Acetyl-D-glucosamine [extracellular space] + Phosphoenolpyruvate [cytosol] <-> Pyruvate [cytosol] + N-Acetyl-D-glucosamine 6-phosphate [cytosol]
   Genes: (WP_087225245.1 or WP_087220926.1 or WP_087223409.1) and WP_087220929.1

17. arbutin transport via PEP:Pyr PTS (rxn05501_c0)
   Ursin [extracellular space] + Phosphoenolpyruvate [cytosol] <-> Arbutin-6P [cytosol] + Pyruvate [cytosol]
   Genes: (WP_087225245.1 or WP_087220926.1 or WP_087223409.1) and WP_087220929.1

18. D-sorbitol transport via PEP:Pyr PTS (periplasm) (rxn09242_c0)
   Sorbitol [extracellular space] + Phosphoenolpyruvate [cytosol] <-> Sorbitol 6-phosphate [cytosol] + Pyruvate [cytosol]
   Genes: (WP_087225245.1 or WP_087220926.1 or WP_087223409.1) and WP_087220929.1

19. D-mannose transport via PEP:Pyr PTS (rxn05610_c0)
   D-Mannose [extracellular space] + Phosphoenolpyruvate [cytosol] <-> D-mannose-6-phosphate [cytosol] + Pyruvate [cytosol]
   Genes: (WP_087225245.1 or WP_087220926.1 or WP_087223409.1) and WP_087220929.1

20. D-glucose transport via PEP:Pyr PTS (rxn05226_c0)
   D-Glucose [extracellular space] + Phosphoenolpyruvate [cytosol] <-> Pyruvate [cytosol] + D-glucose-6-phosphate [cytosol]
   Genes: WP_087225248.1 or WP_087222569.1 or WP_087220872.1 or WP_087222092.1 or ((WP_087225245.1 or WP_087220926.1 or WP_087223409.1) and WP_087220929.1)

21. trehalose transport via PEP:Pyr PTS (rxn02005_c0)
   TRHL [extracellular space] + Phosphoenolpyruvate [cytosol] <-> Pyruvate [cytosol] + Trehalose 6-phosphate [cytosol]
   Genes: ((WP_087225245.1 or WP_087220926.1 or WP_087223409.1) and WP_087220929.1) or WP_087218154.1 or WP_087218154.1

22. Na+/Proline-L symporter (rxn05221_c0)
   L-Proline [extracellular space] + Na+ [extracellular space] <-> L-Proline [cytosol] + Na+ [cytosol]
   Genes: WP_087224261.1 or WP_087219320.1

23. Cadmium-translocating P-type ATPase (rxn05516_c0), EC 3.6.3.3, 3.6.3.46, 3.A.3.-.-
   Cd2+ [cytosol] + H2O [cytosol] + ATP [cytosol] -> Cd2+ [extracellular space] + ADP [cytosol] + Phosphate [cytosol] + H+ [cytosol]
   Genes: WP_087218237.1 or WP_087226214.1 or WP_087223490.1 or WP_087225215.1

24. monosaccharide-transporting ATPase (rxn05185_c0), EC 3.6.3.17, 7.5.2.i
   D-Allose [extracellular space] + H2O [cytosol] + ATP [cytosol] -> D-Allose [cytosol] + ADP [cytosol] + Phosphate [cytosol] + H+ [cytosol]
   Genes: WP_087223843.1

25. Na+/glutamate symport (rxn05298_c0)
   L-Glutamate [extracellular space] + Na+ [extracellular space] <-> L-Glutamate [cytosol] + Na+ [cytosol]
   Genes: WP_087218315.1 or WP_087226148.1 or WP_087222989.1

26. GLUt2 (rxn05297_c0)
   L-Glutamate [extracellular space] + H+ [extracellular space] <-> L-Glutamate [cytosol] + H+ [cytosol]
   Genes: WP_087218315.1 or WP_087222989.1

27. nonpolar-amino-acid-transporting ATPase (rxn05161_c0), EC 3.6.3.22
   L-Leucine [extracellular space] + H2O [cytosol] + ATP [cytosol] -> L-Leucine [cytosol] + ADP [cytosol] + Phosphate [cytosol] + H+ [cytosol]
   Genes: WP_087223098.1 or WP_087223096.1 or WP_087223104.1 or WP_204246928.1 or WP_087223102.1

28. chromate transport out via proton antiport (rxn05526_c0), EC 2.A.51.-.-
   chromate [cytosol] + H+ [extracellular space] <-> chromate [extracellular space] + H+ [cytosol]
   Genes: WP_087221096.1

29. oligopeptide-transporting ATPase (rxn05539_c0), EC 3.6.3.23, 3.A.1.5.-
   Cys-Gly [extracellular space] + H2O [cytosol] + ATP [cytosol] -> Cys-Gly [cytosol] + ADP [cytosol] + Phosphate [cytosol] + H+ [cytosol]
   Genes: WP_087219606.1 or WP_087219619.1 or WP_087218599.1 or WP_087219612.1 or WP_087218596.1

30. Ammonia transport via diffusion (rxn05466_c0)
   NH3 [extracellular space] <-> NH3 [cytosol]
   Genes: WP_087224587.1 or WP_087218903.1

31. arginine/ornithine antiporter (periplasm) (rxn08153_c0)
   L-Arginine [extracellular space] + Ornithine [cytosol] <-> Ornithine [extracellular space] + L-Arginine [cytosol]
   Genes: WP_087221716.1 or WP_087223809.1

32. potassium irreversible transport via proton symporter (rxn05595_c0), EC 2.A.37.-.-
   K+ [extracellular space] + H+ [extracellular space] <-> K+ [cytosol] + H+ [cytosol]
   Genes: WP_087218395.1 or WP_087218398.1

33. oligopeptide-transporting ATPase (rxn05535_c0), EC 3.6.3.23, 3.A.1.5.-
   Gly-Met [extracellular space] + H2O [cytosol] + ATP [cytosol] -> Gly-Met [cytosol] + ADP [cytosol] + Phosphate [cytosol] + H+ [cytosol]
   Genes: WP_087219619.1

34. phosphate-transporting ATPase (rxn05145_c0), EC 3.6.3.27, 3.A.1.7.-, 7.3.2.1
   Phosphate [extracellular space] + H2O [cytosol] + ATP [cytosol] -> ADP [cytosol] + 2 Phosphate [cytosol] + H+ [cytosol]
   Genes: WP_087221146.1 or WP_087221149.1 or WP_087221152.1 or WP_242970253.1 or WP_087222934.1 or WP_087226539.1 or WP_087226787.1 or WP_087226805.1 or WP_162610576.1 or WP_087218612.1 or WP_087219596.1 or WP_087218041.1 or WP_087220132.1 or WP_087223863.1 or WP_087224166.1 or WP_087226285.1 or WP_087226795.1 or WP_087222537.1 or WP_242970257.1

35. nonpolar-amino-acid-transporting ATPase (rxn05219_c0), EC 3.6.3.22
   L-Methionine [extracellular space] + H2O [cytosol] + ATP [cytosol] -> L-Methionine [cytosol] + ADP [cytosol] + Phosphate [cytosol] + H+ [cytosol]
   Genes: WP_087222891.1

36. oligopeptide-transporting ATPase (rxn05533_c0), EC 3.6.3.23, 3.A.1.5.-
   ala-L-asp-L [extracellular space] + H2O [cytosol] + ATP [cytosol] -> ala-L-asp-L [cytosol] + ADP [cytosol] + Phosphate [cytosol] + H+ [cytosol]
   Genes: WP_087219619.1

37. 2-dehydro-3-deoxy-D-gluconate transport via proton symport, reversible (rxn05681_c0)
   2-keto-3-deoxygluconate [extracellular space] + H+ [extracellular space] <-> 2-keto-3-deoxygluconate [cytosol] + H+ [cytosol]
   Genes: WP_087221727.1

38. Gly-Phe ABC transporters (rxn12850_c0), EC 3.A.1.5.-
   Gly-Phe [extracellular space] + H2O [cytosol] + ATP [cytosol] -> ADP [cytosol] + Phosphate [cytosol] + H+ [cytosol] + Gly-Phe [cytosol]
   Genes: WP_087219619.1

39. spermidine transport via ABC system (rxn05175_c0), EC 3.6.3.31
   Spermidine [extracellular space] + H2O [cytosol] + ATP [cytosol] -> Spermidine [cytosol] + ADP [cytosol] + Phosphate [cytosol] + H+ [cytosol]
   Genes: WP_087223415.1 or WP_087223413.1 or WP_087227030.1 or WP_087223417.1 or WP_087223411.1

40. D-xylose transport in via proton symport (rxn05671_c0)
   Xylose [extracellular space] + H+ [extracellular space] <-> Xylose [cytosol] + H+ [cytosol]
   Genes: WP_087223817.1

41. Aspartate-H+ symport (rxn05217_c0)
   L-Aspartate [extracellular space] + H+ [extracellular space] <-> L-Aspartate [cytosol] + H+ [cytosol]
   Genes: WP_087218315.1 or WP_087222989.1

42. L-alanine transport in via proton symport (rxn05496_c0)
   L-Alanine [extracellular space] + H+ [extracellular space] <-> L-Alanine [cytosol] + H+ [cytosol]
   Genes: WP_087224539.1

43. Alanine-Sodium symporter (rxn05215_c0)
   L-Alanine [extracellular space] + Na+ [extracellular space] <-> L-Alanine [cytosol] + Na+ [cytosol]
   Genes: WP_087224539.1

44. Gly-Cys ABC transporters (rxn12848_c0), EC 3.A.1.5.-
   Gly-Cys [extracellular space] + H2O [cytosol] + ATP [cytosol] -> ADP [cytosol] + Phosphate [cytosol] + H+ [cytosol] + Gly-Cys [cytosol]
   Genes: WP_087218604.1 or WP_087218607.1 or WP_087219721.1 or WP_087219619.1

45. putrescine transport via ABC system (rxn05163_c0), EC 3.6.3.31
   Putrescine [extracellular space] + H2O [cytosol] + ATP [cytosol] -> ADP [cytosol] + Phosphate [cytosol] + H+ [cytosol] + Putrescine [cytosol]
   Genes: WP_087223415.1 or WP_087223413.1 or WP_087227030.1 or WP_087223417.1 or WP_087223411.1

46. oligopeptide-transporting ATPase (rxn05547_c0), EC 3.6.3.23, 3.A.1.5.-
   Gly-Gln [extracellular space] + H2O [cytosol] + ATP [cytosol] -> ADP [cytosol] + Phosphate [cytosol] + H+ [cytosol] + Gly-Gln [cytosol]
   Genes: WP_087219619.1

47. riboflavin transport in via proton symport (rxn05645_c0)
   Riboflavin [extracellular space] + H+ [extracellular space] <-> H+ [cytosol] + Riboflavin [cytosol]
   Genes: WP_087222361.1

48. L-arabinose transport via ABC system (rxn05173_c0)
   L-Arabinose [extracellular space] + H2O [cytosol] + ATP [cytosol] -> ADP [cytosol] + Phosphate [cytosol] + H+ [cytosol] + L-Arabinose [cytosol]
   Genes: WP_162610511.1

49. D-alanine transport via proton symport (rxn05494_c0), EC 2.A.3.1.-
   D-Alanine [extracellular space] + H+ [extracellular space] <-> H+ [cytosol] + D-Alanine [cytosol]
   Genes: WP_087224539.1

50. glycine transport in via sodium symport (periplasm) (rxn08661_c0)
   Glycine [extracellular space] + Na+ [extracellular space] <-> Glycine [cytosol] + Na+ [cytosol]
   Genes: WP_087220756.1

51. iron (II) transport via diffusion (extracellular to periplasm) (rxn08475_c0)
   Fe2+ [cytosol] <-> Fe2+ [extracellular space]
   Genes: WP_087223799.1 or WP_087219809.1 or WP_087226203.1

52. monosaccharide-transporting ATPase (rxn05549_c0), EC 3.6.3.17
   Thyminose [extracellular space] + H2O [cytosol] + ATP [cytosol] -> Thyminose [cytosol] + ADP [cytosol] + Phosphate [cytosol] + H+ [cytosol]
   Genes: WP_162610604.1

53. Maltose-ABC transport (rxn05170_c0), EC 3.6.3.18, 3.6.3.19, 3.A.1.1.-
   H2O [cytosol] + ATP [cytosol] + Maltose [extracellular space] -> ADP [cytosol] + Phosphate [cytosol] + H+ [cytosol] + Maltose [cytosol]
   Genes: WP_162610511.1 or WP_087227034.1 or WP_087221686.1 or WP_087218202.1 or WP_087225257.1 or WP_087218205.1 or WP_087227032.1

54. Gly-Try ABC transporters (rxn12851_c0), EC 3.A.1.5.-
   Gly-Tyr [extracellular space] + H2O [cytosol] + ATP [cytosol] -> ADP [cytosol] + Phosphate [cytosol] + H+ [cytosol] + Gly-Tyr [cytosol]
   Genes: WP_087219619.1

55. Proton sodium antiport (rxn05209_c0)
   H+ [cytosol] + Na+ [extracellular space] <-> H+ [extracellular space] + Na+ [cytosol]
   Genes: WP_087224533.1 or WP_087224502.1 or WP_087224502.1

56. Glycine betaine transport via proton symport, reversible (rxn05579_c0), EC 2.A.1.6.-
   BET [extracellular space] + H+ [extracellular space] <-> BET [cytosol] + H+ [cytosol]
   Genes: WP_087226989.1

57. Mercury (Hg+2) ABC transporter (periplasm) (rxn08715_c0)
   Hg2+ [cytosol] + H2O [cytosol] + ATP [cytosol] -> Hg2+ [extracellular space] + ADP [cytosol] + Phosphate [cytosol] + H+ [cytosol]
   Genes: WP_087218237.1 or WP_087226214.1 or WP_087223490.1 or WP_087225215.1

58. oligopeptide-transporting ATPase (rxn05544_c0), EC 3.6.3.23, 3.A.1.5.-
   Ala-Leu [extracellular space] + H2O [cytosol] + ATP [cytosol] -> ADP [cytosol] + Phosphate [cytosol] + H+ [cytosol] + Ala-Leu [cytosol]
   Genes: WP_087219619.1

59. oligopeptide-transporting ATPase (rxn05537_c0), EC 3.6.3.23
   gly-asp-L [extracellular space] + H2O [cytosol] + ATP [cytosol] -> ADP [cytosol] + Phosphate [cytosol] + H+ [cytosol] + gly-asp-L [cytosol]
   Genes: WP_087219619.1

60. phosphate transport in/out via three Na+ symporter (rxn05313_c0), EC 2.A.58.-.-
   Phosphate [extracellular space] + 3 Na+ [extracellular space] <-> Phosphate [cytosol] + 3 Na+ [cytosol]
   Genes: WP_087225198.1 or WP_087219191.1 or WP_087223034.1

61. Dipeptide transport via ABC system (gly-pro-L) (rxn05538_c0), EC 3.A.1.5.-
   gly-pro-L [extracellular space] + H2O [cytosol] + ATP [cytosol] -> ADP [cytosol] + Phosphate [cytosol] + H+ [cytosol] + gly-pro-L [cytosol]
   Genes: WP_087219619.1

62. Gly-Leu ABC transporters (rxn12849_c0), EC 3.A.1.5.-
   Gly-Leu [extracellular space] + H2O [cytosol] + ATP [cytosol] -> ADP [cytosol] + Phosphate [cytosol] + H+ [cytosol] + Gly-Leu [cytosol]
   Genes: WP_087219619.1

63. nonpolar-amino-acid-transporting ATPase (rxn05179_c0), EC 3.6.3.22
   L-Isoleucine [extracellular space] + H2O [cytosol] + ATP [cytosol] -> ADP [cytosol] + Phosphate [cytosol] + H+ [cytosol] + L-Isoleucine [cytosol]
   Genes: WP_087223098.1 or WP_087223096.1 or WP_087223104.1 or WP_204246928.1 or WP_087223102.1

64. choline transport via proton symport (periplasm) (rxn08213_c0)
   Choline [extracellular space] + H+ [extracellular space] <-> Choline [cytosol] + H+ [cytosol]
   Genes: WP_087225532.1

65. Dipeptide transport via ABC system (gly-glu) (rxn05534_c0)
   gly-glu-L [extracellular space] + H2O [cytosol] + ATP [cytosol] -> ADP [cytosol] + Phosphate [cytosol] + H+ [cytosol] + gly-glu-L [cytosol]
   Genes: WP_087219619.1

66. oligopeptide-transporting ATPase (rxn05540_c0), EC 3.6.3.23, 3.A.1.5.-
   Ala-Gln [extracellular space] + H2O [cytosol] + ATP [cytosol] -> ADP [cytosol] + Phosphate [cytosol] + H+ [cytosol] + Ala-Gln [cytosol]
   Genes: WP_087219619.1

67. Dipeptide transport via ABC system (met-ala) (rxn05536_c0), EC 3.A.1.5.-
   met-L-ala-L [extracellular space] + H2O [cytosol] + ATP [cytosol] -> ADP [cytosol] + Phosphate [cytosol] + H+ [cytosol] + met-L-ala-L [cytosol]
   Genes: WP_087219619.1

68. nonpolar-amino-acid-transporting ATPase (rxn05168_c0), EC 3.6.3.22
   L-Valine [extracellular space] + H2O [cytosol] + ATP [cytosol] -> ADP [cytosol] + Phosphate [cytosol] + H+ [cytosol] + L-Valine [cytosol]
   Genes: WP_087223098.1 or WP_087223096.1 or WP_087223104.1 or WP_204246928.1 or WP_087223102.1

69. Dipeptide transport via ABC system (gly-asn) (rxn05546_c0), EC 3.A.1.5.-
   gly-asn-L [extracellular space] + H2O [cytosol] + ATP [cytosol] -> gly-asn-L [cytosol] + ADP [cytosol] + Phosphate [cytosol] + H+ [cytosol]
   Genes: WP_087219619.1

70. oligopeptide-transporting ATPase (rxn05543_c0), EC 3.6.3.23, 3.A.1.5.-
   Ala-His [extracellular space] + H2O [cytosol] + ATP [cytosol] -> ADP [cytosol] + Phosphate [cytosol] + H+ [cytosol] + Ala-His [cytosol]
   Genes: WP_087219619.1

71. D-Glucose-ABC transport (rxn05147_c0), EC 7.5.2.-
   H2O [cytosol] + ATP [cytosol] + D-Glucose [extracellular space] -> ADP [cytosol] + Phosphate [cytosol] + D-Glucose [cytosol] + H+ [cytosol]
   Genes: WP_162610511.1

72. 2-Aminoethylphosphonate transport via ABC system (rxn30453_c0)
   Ciliatine [extracellular space] + H2O [cytosol] + ATP [cytosol] -> ADP [cytosol] + Phosphate [cytosol] + H+ [cytosol] + Ciliatine [cytosol]
   Genes: WP_087222532.1 or WP_087222530.1

73. D-alanyl-D-alanine (DalaDala) transport via ABC system (periplasm) (rxn08098_c0), EC 3.6.3.23
   Ala-Ala [extracellular space] + H2O [cytosol] + ATP [cytosol] -> ADP [cytosol] + Phosphate [cytosol] + H+ [cytosol] + Ala-Ala [cytosol]
   Genes: WP_087219606.1 or WP_087218599.1 or WP_087219612.1 or WP_087218596.1

74. Chloride/proton antiport (rxn08233_c0)
   2 Cl- [extracellular space] + H+ [cytosol] <-> 2 Cl- [cytosol] + H+ [extracellular space]
   Genes: WP_087224253.1

75. H2Ot5 (rxn05319_c0)
   H2O [cytosol] -> H2O [extracellular space]

76. ATP phosphohydrolase (ferric-ion-transporting) (rxn05195_c0), EC 3.6.3.30, 7.2.2.e
   fe3 [extracellular space] + H2O [cytosol] + ATP [cytosol] -> fe3 [cytosol] + ADP [cytosol] + Phosphate [cytosol] + H+ [cytosol]

77. O2 transport via diffusion (rxn05468_c0)
   O2 [extracellular space] <-> O2 [cytosol]

78. CO2 transporter via diffusion (rxn05467_c0)
   CO2 [extracellular space] <-> CO2 [cytosol]

79. ADNt2r (rxn05318_c0)
   H+ [extracellular space] + Adenosine [extracellular space] -> H+ [cytosol] + Adenosine [cytosol]

80. calcium transport in/out via proton antiporter (rxn05514_c0), EC 2.A.19.-.-
   Ca2+ [extracellular space] + H+ [cytosol] -> Ca2+ [cytosol] + H+ [extracellular space]

81. Transport of 7,8-diaminononanoate, extracellular (rxn09689_c0)
   H+ [cytosol] + 7-8-Diaminononanoate [cytosol] -> H+ [extracellular space] + 7-8-Diaminononanoate [extracellular space]

82. Transport of deoxyadenosine, extracellular (rxn05317_c0)
   H+ [extracellular space] + Deoxyadenosine [extracellular space] -> H+ [cytosol] + Deoxyadenosine [cytosol]

83. Dephospho-CoA transporter (rxn13781_c0)
   2 H+ [extracellular space] + Dephospho-CoA [extracellular space] -> 2 H+ [cytosol] + Dephospho-CoA [cytosol]

84. Heme transport via ABC system (rxn05148_c0)
   H2O [cytosol] + ATP [cytosol] + Heme [extracellular space] -> ADP [cytosol] + Phosphate [cytosol] + Heme [cytosol] + H+ [cytosol]

85. Thiamine transporter (rxn09657_c0)
   H+ [extracellular space] + Thiamin [extracellular space] -> H+ [cytosol] + Thiamin [cytosol]

86. ZN2t4 (rxn05315_c0)
   Zn2+ [extracellular space] + H+ [cytosol] + K+ [cytosol] -> Zn2+ [cytosol] + H+ [extracellular space] + K+ [extracellular space]

87. NADP transporter (rxn13360_c0)
   NADP [extracellular space] -> NADP [cytosol]

88. manganese transport in via proton symport (rxn05618_c0), EC 2.A.55.-.-
   Mn2+ [extracellular space] + H+ [extracellular space] -> Mn2+ [cytosol] + H+ [cytosol]

89. folate transport via proton simport (rxn05255_c0)
   H+ [extracellular space] + Folate [extracellular space] -> H+ [cytosol] + Folate [cytosol]

90. 1,2 diacylglycerol transport via flipping (periplasm to cytoplasm, n-C18:0) (rxn07917_c0)
   1,2-Diacyl-sn-glycerol dioctadecanoyl [extracellular space] -> 1,2-Diacyl-sn-glycerol dioctadecanoyl [cytosol]

91. Reduced glutathione via ABC system (periplasm) (rxn08676_c0), EC 7.4.2.i
   H2O [cytosol] + ATP [cytosol] + GSH [extracellular space] -> ADP [cytosol] + Phosphate [cytosol] + GSH [cytosol] + H+ [cytosol]

92. TRANS-RXNBWI-115525 (rxn29260_c0)
   H+ [cytosol] + fe3 [extracellular space] -> H+ [extracellular space] + fe3 [cytosol]

93. Copper transport via ABC system (rxn10481_c0)
   Cu2+ [extracellular space] + H2O [cytosol] + ATP [cytosol] -> Cu2+ [cytosol] + ADP [cytosol] + Phosphate [cytosol] + H+ [cytosol]
   Genes: WP_087218237.1 or WP_087226214.1 or WP_087223490.1 or WP_087225215.1

94. Copper-transporting ATPase (rxn05528_c0), EC 3.6.3.-, 3.6.3.4, 3.A.3.-.-
   H2O [cytosol] + ATP [cytosol] + Cu2+ [cytosol] -> ADP [cytosol] + Phosphate [cytosol] + Cu2+ [extracellular space] + H+ [cytosol]
   Genes: WP_087218237.1 or WP_087226214.1 or WP_087223490.1 or WP_087225215.1

95. Cobalt-ABC transport (rxn05166_c0)
   Co2+ [extracellular space] + H2O [cytosol] + ATP [cytosol] -> ADP [cytosol] + Phosphate [cytosol] + H+ [cytosol] + Co2+ [cytosol]
   Genes: WP_087218872.1 or WP_087218869.1 or WP_087218866.1 or WP_242970201.1

96. cobalt (Co+2) transport via diffusion (extracellular to periplasm) (rxn08241_c0)
   Co2+ [cytosol] <-> Co2+ [extracellular space]
   Genes: WP_087218909.1 or WP_087219177.1

97. monosaccharide-transporting ATPase (rxn05160_c0), EC 3.6.3.17
   D-Ribose [extracellular space] + H2O [cytosol] + ATP [cytosol] -> ADP [cytosol] + Phosphate [cytosol] + H+ [cytosol] + D-Ribose [cytosol]
   Genes: WP_087223115.1 or WP_087223109.1 or WP_087223113.1 or WP_087223111.1 or WP_162610604.1

98. D-ribose transport out via ABC system (rxn05644_c0), EC 3.A.1.2.-
   H2O [cytosol] + ATP [cytosol] + D-Ribose [cytosol] -> ADP [cytosol] + Phosphate [cytosol] + H+ [cytosol] + D-Ribose [extracellular space]
   Genes: WP_162610604.1

99. magnesium transport in/out via permease (no H+) (rxn05616_c0), EC 1.A.35.-.-
   Mg [cytosol] <-> Mg [extracellular space]
   Genes: WP_087218909.1 or WP_087219177.1

100. Mg2+-importing ATPase (rxn08924_c0), EC 3.6.3.2, 7.2.2.m
   H2O [cytosol] + ATP [cytosol] + Mg [extracellular space] -> ADP [cytosol] + Phosphate [cytosol] + H+ [cytosol] + Mg [cytosol]

101. magnesium (Mg+2) transport in/out via proton antiport (periplasm) (rxn08921_c0)
   2 H+ [cytosol] + Mg [extracellular space] -> 2 H+ [extracellular space] + Mg [cytosol]

102. Biotin ABC transporter (rxn05223_c0)
   BIOT [extracellular space] + H2O [cytosol] + ATP [cytosol] -> ADP [cytosol] + Phosphate [cytosol] + H+ [cytosol] + BIOT [cytosol]
   Genes: WP_087224694.1

103. Biotin uptake (rxn09693_c0)
   H+ [cytosol] + BIOT [cytosol] -> H+ [extracellular space] + BIOT [extracellular space]

104. cytochrome-aa oxidase (2 protons translocated) (rxn14424_c0)
   cytochrome-aa-red [cytosol] + 0.5 O2 [cytosol] + 4 H+ [cytosol] -> cytochrome-aa-ox [cytosol] + H2O [cytosol] + 2 H+ [extracellular space]

105. cytochrome-aa reductase (menaquinol: 2 protons) (rxn14423_c0)
   Menaquinol 8 [cytosol] + cytochrome-aa-ox [cytosol] -> 2 H+ [extracellular space] + Menaquinone 8 [cytosol] + cytochrome-aa-red [cytosol]